Cardiolipin Biosynthesis CL(i-14:0/i-16:0/i-21:0/a-15:0) (SMP0063227, PW064186)

Organism: Homo sapiens
Category: Disease

Summary
Cardiolipin (CL) is an important component of the inner mitochondrial membrane where it constitutes about 20% of the total lipid composition. It is essential for the optimal function of numerous enzymes that are involved in mitochondrial energy metabolism. (Wikipedia) Cardiolipin biosynthesis occurs mainly in the mitochondria, but there also exists an alternative synthesis route for CDP-diacylglycerol that takes place in the endoplasmic reticulum. This second route may supplement this pathway. All membrane-localized enzymes are coloured dark green in the image. First, dihydroxyacetone phosphate (or glycerone phosphate) from glycolysis is used by the cytosolic enzyme glycerol-3-phosphate dehydrogenase [NAD(+)] to synthesize sn-glycerol 3-phosphate. Second, the mitochondrial outer membrane enzyme glycerol-3-phosphate acyltransferase esterifies an acyl-group to the sn-1 position of sn-glycerol 3-phosphate to form 1-acyl-sn-glycerol 3-phosphate (lysophosphatidic acid or LPA). Third, the enzyme 1-acyl-sn-glycerol-3-phosphate acyltransferase converts LPA into phosphatidic acid (PA or 1,2-diacyl-sn-glycerol 3-phosphate) by esterifying an acyl-group to the sn-2 position of the glycerol backbone. PA is then transferred to the inner mitochondrial membrane to continue cardiolipin synthesis. Fourth, magnesium-dependent phosphatidate cytidylyltransferase catalyzes the conversion of PA into CDP-diacylglycerol. Fifth, CDP-diacylglycerol--glycerol-3-phosphate 3-phosphatidyltransferase synthesizes phosphatidylglycerophosphate (PGP). Sixth, phosphatidylglycerophosphatase and protein-tyrosine phosphatase dephosphorylates PGP to form phosphatidylglycerol (PG). Last, cardiolipin synthase catalyzes the synthesis of cardiolipin by transferring a phosphatidyl group from a second CDP-diacylglycerol to PG. It requires a divalent metal cation cofactor. Newly synthesized cardiolipins undergo remodeling, a process carried out by the enzyme tafazzin. A mutated tafazzin gene disrupts this post-synthetic remodeling and causes Barth syndrome (BTHS), an X-linked human disease (PMID: 16973164). BTHS patients seem to lack acyl specificity and consequently, many potential cardiolipin species can exist (PMID: 16226238).

Steps
1. NADH + Dihydroxyacetone phosphate + Hydrogen Ion => NAD + Glycerol 3-phosphate; enzyme: Glycerol-3-phosphate dehydrogenase [NAD(+)], cytoplasmic (GPD1)
2. Isotetradecanoyl-CoA + Glycerol 3-phosphate => Coenzyme A + LPA(i-14:0/0:0); enzyme: Glycerol-3-phosphate acyltransferase 1, mitochondrial (GPAM)
3. LPA(i-14:0/0:0) + Isohexadecanoyl-CoA => Coenzyme A + PA(i-14:0/i-16:0); enzyme: 1-acyl-sn-glycerol-3-phosphate acyltransferase epsilon (AGPAT5)
4. Cytidine triphosphate + PA(i-14:0/i-16:0) => CDP-DG(i-14:0/i-16:0) + Pyrophosphate; enzyme: Phosphatidate cytidylyltransferase 2 (CDS2); EC 2.7.7.41
5. CDP-DG(i-14:0/i-16:0) + Glycerol 3-phosphate => Cytidine monophosphate + PGP(i-14:0/i-16:0); enzyme: CDP-diacylglycerol--glycerol-3-phosphate 3-phosphatidyltransferase, mitochondrial (PGS1); EC 2.7.8.5
6. Water + PGP(i-14:0/i-16:0) => PG(i-14:0/i-16:0) + Phosphate; enzyme: Phosphatidylglycerophosphatase and protein-tyrosine phosphatase 1 (PTPMT1)
7. PG(i-14:0/i-16:0) + CDP-DG(i-21:0/a-15:0) => Cytidine monophosphate + CL(i-14:0/i-16:0/i-21:0/a-15:0); enzyme: Cardiolipin synthase (CRLS1)

Linked pathways
Glycolysis via Dihydroxyacetone phosphate

Proteins
Phosphatidate cytidylyltransferase 2 (CDS2, O95674); Cardiolipin synthase (CRLS1, Q9UJA2); CDP-diacylglycerol--glycerol-3-phosphate 3-phosphatidyltransferase, mitochondrial (PGS1, Q32NB8); Glycerol-3-phosphate acyltransferase 1, mitochondrial (GPAM, Q9HCL2); Glycerol-3-phosphate dehydrogenase [NAD(+)], cytoplasmic (GPD1, P21695); Phosphatidylglycerophosphatase and protein-tyrosine phosphatase 1 (PTPMT1, Q8WUK0); 1-acyl-sn-glycerol-3-phosphate acyltransferase epsilon (AGPAT5, Q9NUQ2)

Metabolites
CDP-DG(i-14:0/i-16:0); CDP-DG(i-21:0/a-15:0); CL(i-14:0/i-16:0/i-21:0/a-15:0); Coenzyme A; Cytidine monophosphate; Cytidine triphosphate; Dihydroxyacetone phosphate; Glycerol 3-phosphate; Hydrogen Ion; Isohexadecanoyl-CoA; Isotetradecanoyl-CoA; LPA(i-14:0/0:0); NAD; NADH; PA(i-14:0/i-16:0); PG(i-14:0/i-16:0); PGP(i-14:0/i-16:0); Phosphate; Pyrophosphate; Water

References
PMID 16678169, PMID 21173190, PMID 22409430, PMID 18238778, PMID 16460752, PMID 24549054, PMID 7772607, PMID 14702039, PMID 17974005